One subsystem of 871325.0 (lanl/friendlyNets), a genome-scale metabolic model of Bacteroides faecichinchillae: 10 reactions and 13 genes.
The model file names no subsystems; reactions are grouped by the subsystem or pathway that their identifiers have in BiGG, VMH, KEGG or MetaCyc, so a group may be only a fragment of its pathway.

1. ATP:D-tagatose-6-phosphate 1-phosphotransferase, EC 2.7.1.11, 2.7.1.144, 2.7.1.56
   D-Tagatose 6-phosphate + ATP => D-Tagatose 1,6-biphosphate + ADP + H+  (cytosol)
   Genes: SHF04454.1 or SHF19113.1

2. UDPglucose 4-epimerase, EC 5.1.3.2
   UDP-glucose <=> UDP-galactose  (cytosol)
   Genes: SHF19788.1 or SHF95441.1 or SHF95593.1 or SHE31491.1

3. UDP-D-galactopyranose furanomutase, EC 5.4.99.9
   UDP-galactose <=> UDP-D-galacto-1,4-furanose  (cytosol)
   Genes: SHF66656.1

4. Protein-N(pai)-phosphohistidine:sugar N(pai)-phosphotransferase, EC 2.7.1.69
   Dulcose + Protein N-pros-phosphohistidine <=> Protein histidine + Galactitol 1-phosphate  (cytosol)
   Genes: SHE64786.1

5. a-galactosidase (stachyose), EC 3.2.1.22
   Stachyose + H2O => Galactose + Melitose  (cytosol)
   Genes: SHF22004.1 or SHF20879.1

6. melibiose galactohydrolase, EC 3.2.1.22
   Melibiose + H2O <=> D-Glucose + Galactose  (cytosol)
   Genes: SHF22004.1 or SHF20879.1

7. ATP:D-galactose 1-phosphotransferase, EC 2.7.1.6
   ATP + Galactose => D-Galactose 1-phosphate + ADP + H+  (cytosol)
   Genes: SHF17066.1

8. Raffinose galactohydrolase, EC 3.2.1.22
   Melitose + H2O => Sucrose + Galactose  (cytosol)
   Genes: SHF22004.1 or SHF20879.1

9. Raffinose fructohydrolase, EC 3.2.1.26
   H2O + Melitose => D-Fructose + Melibiose  (cytosol)
   Genes: SHE78750.1 or SHE79037.1

10. rxn03838, EC 3.2.1.22
   Manninotriose + H2O => Galactose + Melibiose  (cytosol)
   Genes: SHF22004.1 or SHF20879.1

Subsystem: Galactose metabolism